Reactions with no subsystem in an organism or community that the file does not name (part 1 of 2)
Subsystem of bin25.mdl (vicru93/Community-scale-metabolic-modelling-in-AD), a genome-scale metabolic model of an organism or community that the file does not name. It holds 80 reactions and 286 genes.

- ATP + CoA + fa6 => PPi + AMP + fa6coa in the cytosol. FACOAL160(ISO) (EC 6.2.1.3), encoded by bin25_SPAdes_re-assembly_contigs.fa_assembly.RAST.CDS.1124 and bin25_SPAdes_re-assembly_contigs.fa_assembly.RAST.CDS.875 and bin25_SPAdes_re-assembly_contigs.fa_assembly.RAST.CDS.1124_mRNA and bin25_SPAdes_re-assembly_contigs.fa_assembly.RAST.CDS.497_mRNA and bin25_SPAdes_re-assembly_contigs.fa_assembly.RAST.CDS.493 and bin25_SPAdes_re-assembly_contigs.fa_assembly.RAST.CDS.493_mRNA and bin25_SPAdes_re-assembly_contigs.fa_assembly.RAST.CDS.1608_mRNA and bin25_SPAdes_re-assembly_contigs.fa_assembly.RAST.CDS.875_mRNA and bin25_SPAdes_re-assembly_contigs.fa_assembly.RAST.CDS.1709 and bin25_SPAdes_re-assembly_contigs.fa_assembly.RAST.CDS.1247 and bin25_SPAdes_re-assembly_contigs.fa_assembly.RAST.CDS.2255_mRNA and bin25_SPAdes_re-assembly_contigs.fa_assembly.RAST.CDS.1608 and bin25_SPAdes_re-assembly_contigs.fa_assembly.RAST.CDS.1247_mRNA and bin25_SPAdes_re-assembly_contigs.fa_assembly.RAST.CDS.497 and bin25_SPAdes_re-assembly_contigs.fa_assembly.RAST.CDS.1208 and bin25_SPAdes_re-assembly_contigs.fa_assembly.RAST.CDS.2304_mRNA and bin25_SPAdes_re-assembly_contigs.fa_assembly.RAST.CDS.1595_mRNA and bin25_SPAdes_re-assembly_contigs.fa_assembly.RAST.CDS.2304 and bin25_SPAdes_re-assembly_contigs.fa_assembly.RAST.CDS.1208_mRNA and bin25_SPAdes_re-assembly_contigs.fa_assembly.RAST.CDS.2150 and bin25_SPAdes_re-assembly_contigs.fa_assembly.RAST.CDS.1738 and bin25_SPAdes_re-assembly_contigs.fa_assembly.RAST.CDS.1026 and bin25_SPAdes_re-assembly_contigs.fa_assembly.RAST.CDS.2255 and bin25_SPAdes_re-assembly_contigs.fa_assembly.RAST.CDS.2319_mRNA and bin25_SPAdes_re-assembly_contigs.fa_assembly.RAST.CDS.1595 and bin25_SPAdes_re-assembly_contigs.fa_assembly.RAST.CDS.2150_mRNA and bin25_SPAdes_re-assembly_contigs.fa_assembly.RAST.CDS.1738_mRNA and bin25_SPAdes_re-assembly_contigs.fa_assembly.RAST.CDS.1653_mRNA and bin25_SPAdes_re-assembly_contigs.fa_assembly.RAST.CDS.1709_mRNA and bin25_SPAdes_re-assembly_contigs.fa_assembly.RAST.CDS.2319 and bin25_SPAdes_re-assembly_contigs.fa_assembly.RAST.CDS.1653.
- CTP + 1,2-diisohexadecanoyl-sn-glycerol 3-phosphate => PPi + H+ + CDP-1,2-diisohexadecanoylglycerol in the cytosol. isohexadecanoyl-phosphatidate cytidylyltransferase (EC 2.7.7.41), encoded by bin25_SPAdes_re-assembly_contigs.fa_assembly.RAST.CDS.601_mRNA and bin25_SPAdes_re-assembly_contigs.fa_assembly.RAST.CDS.601.
- L-Serine + CDP-1,2-diisohexadecanoylglycerol => CMP + 2 H+ + Diisohexadecanoylphosphatidylserine in the cytosol. isohexadecanoyl-CDPdiacylglycerol-serine O-phosphatidyltransferase (EC 2.7.8.8), encoded by bin25_SPAdes_re-assembly_contigs.fa_assembly.RAST.CDS.1539_mRNA and bin25_SPAdes_re-assembly_contigs.fa_assembly.RAST.CDS.1539.
- 2 H+ + Diisohexadecanoylphosphatidylserine => CO2 + Diisohexadecanoylphosphatidylethanolamine in the cytosol. isohexadecanoyl-phosphatidylserine decarboxylase (EC 4.1.1.65), encoded by bin25_SPAdes_re-assembly_contigs.fa_assembly.RAST.CDS.1540_mRNA and bin25_SPAdes_re-assembly_contigs.fa_assembly.RAST.CDS.1540.
- H2O + Gly-Phe <=> Glycine + L-Phenylalanine in the cytosol. Gly-Phe aminopeptidase (EC 3.4.11.2), encoded by (bin25_SPAdes_re-assembly_contigs.fa_assembly.RAST.CDS.1377 and bin25_SPAdes_re-assembly_contigs.fa_assembly.RAST.CDS.1377_mRNA) or (bin25_SPAdes_re-assembly_contigs.fa_assembly.RAST.CDS.2085 and bin25_SPAdes_re-assembly_contigs.fa_assembly.RAST.CDS.2085_mRNA) or bin25_SPAdes_re-assembly_contigs.fa_assembly.RAST.CDS.1971 or bin25_SPAdes_re-assembly_contigs.fa_assembly.RAST.CDS.1971.
- H2O + L-alanylglycine <=> Glycine + L-Alanine in the cytosol. aminopeptidase (EC 3.4.13.18), encoded by (bin25_SPAdes_re-assembly_contigs.fa_assembly.RAST.CDS.1377 and bin25_SPAdes_re-assembly_contigs.fa_assembly.RAST.CDS.1377_mRNA) or (bin25_SPAdes_re-assembly_contigs.fa_assembly.RAST.CDS.2085 and bin25_SPAdes_re-assembly_contigs.fa_assembly.RAST.CDS.2085_mRNA) or bin25_SPAdes_re-assembly_contigs.fa_assembly.RAST.CDS.1971 or bin25_SPAdes_re-assembly_contigs.fa_assembly.RAST.CDS.1971.
- H2O + Gly-Tyr <=> Glycine + L-Tyrosine in the cytosol. Gly-Try aminopeptidase (EC 3.4.11.2), encoded by (bin25_SPAdes_re-assembly_contigs.fa_assembly.RAST.CDS.1377 and bin25_SPAdes_re-assembly_contigs.fa_assembly.RAST.CDS.1377_mRNA) or (bin25_SPAdes_re-assembly_contigs.fa_assembly.RAST.CDS.2085 and bin25_SPAdes_re-assembly_contigs.fa_assembly.RAST.CDS.2085_mRNA) or bin25_SPAdes_re-assembly_contigs.fa_assembly.RAST.CDS.1971 or bin25_SPAdes_re-assembly_contigs.fa_assembly.RAST.CDS.1971.
- H2O + Gly-Gln <=> Glycine + L-Glutamine in the cytosol. aminopeptidase (EC 3.4.13.18), encoded by (bin25_SPAdes_re-assembly_contigs.fa_assembly.RAST.CDS.1377 and bin25_SPAdes_re-assembly_contigs.fa_assembly.RAST.CDS.1377_mRNA) or (bin25_SPAdes_re-assembly_contigs.fa_assembly.RAST.CDS.2085 and bin25_SPAdes_re-assembly_contigs.fa_assembly.RAST.CDS.2085_mRNA) or bin25_SPAdes_re-assembly_contigs.fa_assembly.RAST.CDS.1971 or bin25_SPAdes_re-assembly_contigs.fa_assembly.RAST.CDS.1971.
- H2O + Gly-Cys <=> Glycine + L-Cysteine in the cytosol. Gly-Cys aminopeptidase (EC 3.4.11.2), encoded by (bin25_SPAdes_re-assembly_contigs.fa_assembly.RAST.CDS.1377 and bin25_SPAdes_re-assembly_contigs.fa_assembly.RAST.CDS.1377_mRNA) or (bin25_SPAdes_re-assembly_contigs.fa_assembly.RAST.CDS.2085 and bin25_SPAdes_re-assembly_contigs.fa_assembly.RAST.CDS.2085_mRNA) or bin25_SPAdes_re-assembly_contigs.fa_assembly.RAST.CDS.1971 or bin25_SPAdes_re-assembly_contigs.fa_assembly.RAST.CDS.1971.
- 0.388589 L-Glutamate + 27.685 H2O + 35.595 ATP + 0.904338 Glycine + 0.759012 L-Alanine + 0.506271 L-Lysine + 0.356206 L-Aspartate + 0.437557 L-Arginine + 0.388589 L-Glutamine + 0.318295 L-Serine + 0.226677 L-Methionine + 0.0837204 L-Tryptophan + 0.274066 L-Phenylalanine + 0.21404 L-Tyrosine + 0.135058 L-Cysteine + 0.665814 L-Leucine + 0.140587 L-Histidine + 0.326983 L-Proline + 0.356206 L-Asparagine + 0.624744 L-Valine + 0.374372 L-Threonine + 0.428869 L-Isoleucine => Protein + 35.595 ADP + 35.595 Phosphate + 35.595 H+ in the cytosol. Protein synthesis (B. subtilis), encoded by bin25_SPAdes_re-assembly_contigs.fa_assembly.RAST.CDS.1646 and bin25_SPAdes_re-assembly_contigs.fa_assembly.RAST.CDS.1367_mRNA and bin25_SPAdes_re-assembly_contigs.fa_assembly.RAST.CDS.258_mRNA and bin25_SPAdes_re-assembly_contigs.fa_assembly.RAST.CDS.1318 and bin25_SPAdes_re-assembly_contigs.fa_assembly.RAST.CDS.1363 and bin25_SPAdes_re-assembly_contigs.fa_assembly.RAST.CDS.26_mRNA and bin25_SPAdes_re-assembly_contigs.fa_assembly.RAST.CDS.1318_mRNA and bin25_SPAdes_re-assembly_contigs.fa_assembly.RAST.CDS.1381 and bin25_SPAdes_re-assembly_contigs.fa_assembly.RAST.CDS.1374 and bin25_SPAdes_re-assembly_contigs.fa_assembly.RAST.CDS.1360 and bin25_SPAdes_re-assembly_contigs.fa_assembly.RAST.CDS.1637 and bin25_SPAdes_re-assembly_contigs.fa_assembly.RAST.CDS.105 and bin25_SPAdes_re-assembly_contigs.fa_assembly.RAST.CDS.1293 and bin25_SPAdes_re-assembly_contigs.fa_assembly.RAST.CDS.2012 and bin25_SPAdes_re-assembly_contigs.fa_assembly.RAST.CDS.2276 and bin25_SPAdes_re-assembly_contigs.fa_assembly.RAST.CDS.1365_mRNA and bin25_SPAdes_re-assembly_contigs.fa_assembly.RAST.CDS.1387 and bin25_SPAdes_re-assembly_contigs.fa_assembly.RAST.CDS.1222 and bin25_SPAdes_re-assembly_contigs.fa_assembly.RAST.CDS.1354_mRNA and bin25_SPAdes_re-assembly_contigs.fa_assembly.RAST.CDS.1372_mRNA and bin25_SPAdes_re-assembly_contigs.fa_assembly.RAST.CDS.324_mRNA and bin25_SPAdes_re-assembly_contigs.fa_assembly.RAST.CDS.1637_mRNA and bin25_SPAdes_re-assembly_contigs.fa_assembly.RAST.CDS.1835_mRNA and bin25_SPAdes_re-assembly_contigs.fa_assembly.RAST.CDS.1567_mRNA and bin25_SPAdes_re-assembly_contigs.fa_assembly.RAST.CDS.637 and bin25_SPAdes_re-assembly_contigs.fa_assembly.RAST.CDS.1357 and bin25_SPAdes_re-assembly_contigs.fa_assembly.RAST.CDS.1356 and bin25_SPAdes_re-assembly_contigs.fa_assembly.RAST.CDS.1643_mRNA and bin25_SPAdes_re-assembly_contigs.fa_assembly.RAST.CDS.1835 and bin25_SPAdes_re-assembly_contigs.fa_assembly.RAST.CDS.1354 and bin25_SPAdes_re-assembly_contigs.fa_assembly.RAST.CDS.1638 and bin25_SPAdes_re-assembly_contigs.fa_assembly.RAST.CDS.919_mRNA and bin25_SPAdes_re-assembly_contigs.fa_assembly.RAST.CDS.1296_mRNA and bin25_SPAdes_re-assembly_contigs.fa_assembly.RAST.CDS.1355 and bin25_SPAdes_re-assembly_contigs.fa_assembly.RAST.CDS.1643 and bin25_SPAdes_re-assembly_contigs.fa_assembly.RAST.CDS.1364_mRNA and bin25_SPAdes_re-assembly_contigs.fa_assembly.RAST.CDS.1383 and bin25_SPAdes_re-assembly_contigs.fa_assembly.RAST.CDS.1647 and bin25_SPAdes_re-assembly_contigs.fa_assembly.RAST.CDS.1371 and bin25_SPAdes_re-assembly_contigs.fa_assembly.RAST.CDS.1380 and bin25_SPAdes_re-assembly_contigs.fa_assembly.RAST.CDS.2042 and bin25_SPAdes_re-assembly_contigs.fa_assembly.RAST.CDS.1293_mRNA and bin25_SPAdes_re-assembly_contigs.fa_assembly.RAST.CDS.1234 and bin25_SPAdes_re-assembly_contigs.fa_assembly.RAST.CDS.1356_mRNA and bin25_SPAdes_re-assembly_contigs.fa_assembly.RAST.CDS.1369 and bin25_SPAdes_re-assembly_contigs.fa_assembly.RAST.CDS.1299 and bin25_SPAdes_re-assembly_contigs.fa_assembly.RAST.CDS.584 and bin25_SPAdes_re-assembly_contigs.fa_assembly.RAST.CDS.258 and bin25_SPAdes_re-assembly_contigs.fa_assembly.RAST.CDS.1385 and bin25_SPAdes_re-assembly_contigs.fa_assembly.RAST.CDS.733 and bin25_SPAdes_re-assembly_contigs.fa_assembly.RAST.CDS.1373 and bin25_SPAdes_re-assembly_contigs.fa_assembly.RAST.CDS.1365 and bin25_SPAdes_re-assembly_contigs.fa_assembly.RAST.CDS.1081 and bin25_SPAdes_re-assembly_contigs.fa_assembly.RAST.CDS.994_mRNA and bin25_SPAdes_re-assembly_contigs.fa_assembly.RAST.CDS.1388_mRNA and bin25_SPAdes_re-assembly_contigs.fa_assembly.RAST.CDS.606_mRNA and bin25_SPAdes_re-assembly_contigs.fa_assembly.RAST.CDS.2443 and bin25_SPAdes_re-assembly_contigs.fa_assembly.RAST.CDS.1296 and bin25_SPAdes_re-assembly_contigs.fa_assembly.RAST.CDS.1364 and bin25_SPAdes_re-assembly_contigs.fa_assembly.RAST.CDS.1082_mRNA and bin25_SPAdes_re-assembly_contigs.fa_assembly.RAST.CDS.1385_mRNA and bin25_SPAdes_re-assembly_contigs.fa_assembly.RAST.CDS.1374_mRNA and bin25_SPAdes_re-assembly_contigs.fa_assembly.RAST.CDS.1366_mRNA and bin25_SPAdes_re-assembly_contigs.fa_assembly.RAST.CDS.606 and bin25_SPAdes_re-assembly_contigs.fa_assembly.RAST.CDS.1381_mRNA and bin25_SPAdes_re-assembly_contigs.fa_assembly.RAST.CDS.1360_mRNA and bin25_SPAdes_re-assembly_contigs.fa_assembly.RAST.CDS.993 and bin25_SPAdes_re-assembly_contigs.fa_assembly.RAST.CDS.1310_mRNA and bin25_SPAdes_re-assembly_contigs.fa_assembly.RAST.CDS.2174 and bin25_SPAdes_re-assembly_contigs.fa_assembly.RAST.CDS.1370_mRNA and bin25_SPAdes_re-assembly_contigs.fa_assembly.RAST.CDS.855 and bin25_SPAdes_re-assembly_contigs.fa_assembly.RAST.CDS.1368 and bin25_SPAdes_re-assembly_contigs.fa_assembly.RAST.CDS.1644 and bin25_SPAdes_re-assembly_contigs.fa_assembly.RAST.CDS.733_mRNA and bin25_SPAdes_re-assembly_contigs.fa_assembly.RAST.CDS.639 and bin25_SPAdes_re-assembly_contigs.fa_assembly.RAST.CDS.1299_mRNA and bin25_SPAdes_re-assembly_contigs.fa_assembly.RAST.CDS.1382 and bin25_SPAdes_re-assembly_contigs.fa_assembly.RAST.CDS.2009 and bin25_SPAdes_re-assembly_contigs.fa_assembly.RAST.CDS.1388 and bin25_SPAdes_re-assembly_contigs.fa_assembly.RAST.CDS.1361_mRNA and bin25_SPAdes_re-assembly_contigs.fa_assembly.RAST.CDS.90 and bin25_SPAdes_re-assembly_contigs.fa_assembly.RAST.CDS.1358 and bin25_SPAdes_re-assembly_contigs.fa_assembly.RAST.CDS.1751_mRNA and bin25_SPAdes_re-assembly_contigs.fa_assembly.RAST.CDS.1295_mRNA and bin25_SPAdes_re-assembly_contigs.fa_assembly.RAST.CDS.324 and bin25_SPAdes_re-assembly_contigs.fa_assembly.RAST.CDS.1355_mRNA and bin25_SPAdes_re-assembly_contigs.fa_assembly.RAST.CDS.940 and bin25_SPAdes_re-assembly_contigs.fa_assembly.RAST.CDS.639_mRNA and bin25_SPAdes_re-assembly_contigs.fa_assembly.RAST.CDS.2387_mRNA and bin25_SPAdes_re-assembly_contigs.fa_assembly.RAST.CDS.1295 and bin25_SPAdes_re-assembly_contigs.fa_assembly.RAST.CDS.2545 and bin25_SPAdes_re-assembly_contigs.fa_assembly.RAST.CDS.1647_mRNA and bin25_SPAdes_re-assembly_contigs.fa_assembly.RAST.CDS.919 and bin25_SPAdes_re-assembly_contigs.fa_assembly.RAST.CDS.1362 and bin25_SPAdes_re-assembly_contigs.fa_assembly.RAST.CDS.1310 and bin25_SPAdes_re-assembly_contigs.fa_assembly.RAST.CDS.1082 and bin25_SPAdes_re-assembly_contigs.fa_assembly.RAST.CDS.1234_mRNA and bin25_SPAdes_re-assembly_contigs.fa_assembly.RAST.CDS.1359 and bin25_SPAdes_re-assembly_contigs.fa_assembly.RAST.CDS.1361 and bin25_SPAdes_re-assembly_contigs.fa_assembly.RAST.CDS.2173 and bin25_SPAdes_re-assembly_contigs.fa_assembly.RAST.CDS.1271_mRNA and bin25_SPAdes_re-assembly_contigs.fa_assembly.RAST.CDS.1644_mRNA and bin25_SPAdes_re-assembly_contigs.fa_assembly.RAST.CDS.1358_mRNA and bin25_SPAdes_re-assembly_contigs.fa_assembly.RAST.CDS.1387_mRNA and bin25_SPAdes_re-assembly_contigs.fa_assembly.RAST.CDS.634_mRNA and bin25_SPAdes_re-assembly_contigs.fa_assembly.RAST.CDS.135 and bin25_SPAdes_re-assembly_contigs.fa_assembly.RAST.CDS.26 and bin25_SPAdes_re-assembly_contigs.fa_assembly.RAST.CDS.994 and bin25_SPAdes_re-assembly_contigs.fa_assembly.RAST.CDS.1357_mRNA and bin25_SPAdes_re-assembly_contigs.fa_assembly.RAST.CDS.1751 and bin25_SPAdes_re-assembly_contigs.fa_assembly.RAST.CDS.940_mRNA and bin25_SPAdes_re-assembly_contigs.fa_assembly.RAST.CDS.135_mRNA and bin25_SPAdes_re-assembly_contigs.fa_assembly.RAST.CDS.2276_mRNA and bin25_SPAdes_re-assembly_contigs.fa_assembly.RAST.CDS.1382_mRNA and bin25_SPAdes_re-assembly_contigs.fa_assembly.RAST.CDS.1638_mRNA and bin25_SPAdes_re-assembly_contigs.fa_assembly.RAST.CDS.1369_mRNA and bin25_SPAdes_re-assembly_contigs.fa_assembly.RAST.CDS.1371_mRNA and bin25_SPAdes_re-assembly_contigs.fa_assembly.RAST.CDS.1367 and bin25_SPAdes_re-assembly_contigs.fa_assembly.RAST.CDS.1373_mRNA and bin25_SPAdes_re-assembly_contigs.fa_assembly.RAST.CDS.1372 and bin25_SPAdes_re-assembly_contigs.fa_assembly.RAST.CDS.1362_mRNA and bin25_SPAdes_re-assembly_contigs.fa_assembly.RAST.CDS.1081_mRNA and bin25_SPAdes_re-assembly_contigs.fa_assembly.RAST.CDS.1567 and bin25_SPAdes_re-assembly_contigs.fa_assembly.RAST.CDS.1300_mRNA and bin25_SPAdes_re-assembly_contigs.fa_assembly.RAST.CDS.1359_mRNA and bin25_SPAdes_re-assembly_contigs.fa_assembly.RAST.CDS.2387 and bin25_SPAdes_re-assembly_contigs.fa_assembly.RAST.CDS.2012_mRNA and bin25_SPAdes_re-assembly_contigs.fa_assembly.RAST.CDS.1271 and bin25_SPAdes_re-assembly_contigs.fa_assembly.RAST.CDS.1363_mRNA and bin25_SPAdes_re-assembly_contigs.fa_assembly.RAST.CDS.855_mRNA and bin25_SPAdes_re-assembly_contigs.fa_assembly.RAST.CDS.584_mRNA and bin25_SPAdes_re-assembly_contigs.fa_assembly.RAST.CDS.1222_mRNA and bin25_SPAdes_re-assembly_contigs.fa_assembly.RAST.CDS.1370 and bin25_SPAdes_re-assembly_contigs.fa_assembly.RAST.CDS.1646_mRNA and bin25_SPAdes_re-assembly_contigs.fa_assembly.RAST.CDS.1366 and bin25_SPAdes_re-assembly_contigs.fa_assembly.RAST.CDS.1300 and bin25_SPAdes_re-assembly_contigs.fa_assembly.RAST.CDS.634.
- 0.0121667 DNA + 0.544167 Protein + 0.191167 mRNA + 0.00160004 CoA + 0.00160004 ACP + 0.00160004 NAD + 0.00160004 NADP + 0.00160004 K+ + 0.00160004 Mg + 0.00160004 fe3 + 0.00160004 Ca2+ + 0.00160004 Cl- + 0.00160004 Co2+ + 0.00160004 Cu2+ + 0.00160004 FAD + 0.00160004 Fe2+ + 0.00160004 Mn2+ + 0.00160004 Sulfate + 0.00160004 Zn2+ + 0.00160004 Pyridoxal phosphate + 0.00160004 Riboflavin + 0.00160004 S-Adenosyl-L-methionine + 0.00160004 10-Formyltetrahydrofolate + 0.00160004 Tetrahydrofolate + 0.00160004 5-Methyltetrahydrofolate + 0.00160004 GSH + 0.00160004 Heme + 0.00160004 Siroheme + 0.00160004 Spermidine + 0.00160004 Putrescine + 0.00160004 TPP + 0.00160004 Ubiquinone-8 + 0.00160004 2-Demethylmenaquinone 8 + 0.00160004 Menaquinone 8 + 0.00160004 Calomide + 0.0248035 Stearoylcardiolipin (B. subtilis) + 0.0248035 Phosphatidylglycerol dioctadecanoyl + 0.0248035 phosphatidylethanolamine dioctadecanoyl + 0.0320793 Lauroyl-KDO2-lipid IV(A) + 0.0320793 Bactoprenyl diphosphate + 0.0320793 Peptidoglycan polymer (n subunits) + 40 ATP + 40 H2O => 0.00160004 apo-ACP + 39.9984 Phosphate + 0.00160004 Dimethylbenzimidazole + 0.00160004 Cobinamide + 0.0320793 Peptidoglycan polymer (n-1 subunits) + 40 ADP + 40 H+ + Biomass in the cytosol. GramNegativeBiomass, no gene assigned.
- Undecaprenyl-diphospho-N-acetylmuramoyl--N-acetylglucosamine-L-ala-D-glu-meso-2-6-diaminopimeloyl-D-ala-D-ala + Peptidoglycan polymer (n-1 subunits) <=> Bactoprenyl diphosphate + Peptidoglycan polymer (n subunits) in the cytosol. Peptidoglycan subunit synthesis, encoded by bin25_SPAdes_re-assembly_contigs.fa_assembly.RAST.CDS.965 and bin25_SPAdes_re-assembly_contigs.fa_assembly.RAST.CDS.1309 and bin25_SPAdes_re-assembly_contigs.fa_assembly.RAST.CDS.560.
- H2O + Gly-Leu <=> Glycine + L-Leucine in the cytosol. Gly-Leu aminopeptidase (EC 3.4.11.2), encoded by (bin25_SPAdes_re-assembly_contigs.fa_assembly.RAST.CDS.1377 and bin25_SPAdes_re-assembly_contigs.fa_assembly.RAST.CDS.1377_mRNA) or (bin25_SPAdes_re-assembly_contigs.fa_assembly.RAST.CDS.2085 and bin25_SPAdes_re-assembly_contigs.fa_assembly.RAST.CDS.2085_mRNA) or bin25_SPAdes_re-assembly_contigs.fa_assembly.RAST.CDS.1971 or bin25_SPAdes_re-assembly_contigs.fa_assembly.RAST.CDS.1971.
- H2O + Gly-Met <=> Glycine + L-Methionine in the cytosol. aminopeptidase (EC 3.4.13.18), encoded by (bin25_SPAdes_re-assembly_contigs.fa_assembly.RAST.CDS.1377 and bin25_SPAdes_re-assembly_contigs.fa_assembly.RAST.CDS.1377_mRNA) or (bin25_SPAdes_re-assembly_contigs.fa_assembly.RAST.CDS.2085 and bin25_SPAdes_re-assembly_contigs.fa_assembly.RAST.CDS.2085_mRNA) or bin25_SPAdes_re-assembly_contigs.fa_assembly.RAST.CDS.1971 or bin25_SPAdes_re-assembly_contigs.fa_assembly.RAST.CDS.1971.
- H2O + gly-asn-L <=> Glycine + L-Asparagine in the cytosol. methionyl aminopeptidase, encoded by (bin25_SPAdes_re-assembly_contigs.fa_assembly.RAST.CDS.1377 and bin25_SPAdes_re-assembly_contigs.fa_assembly.RAST.CDS.1377_mRNA) or (bin25_SPAdes_re-assembly_contigs.fa_assembly.RAST.CDS.2085 and bin25_SPAdes_re-assembly_contigs.fa_assembly.RAST.CDS.2085_mRNA) or bin25_SPAdes_re-assembly_contigs.fa_assembly.RAST.CDS.1971 or bin25_SPAdes_re-assembly_contigs.fa_assembly.RAST.CDS.1971.
- H2O + H+ + met-L-ala-L <=> L-Alanine + L-Methionine in the cytosol. methionyl aminopeptidase, encoded by (bin25_SPAdes_re-assembly_contigs.fa_assembly.RAST.CDS.1377 and bin25_SPAdes_re-assembly_contigs.fa_assembly.RAST.CDS.1377_mRNA) or (bin25_SPAdes_re-assembly_contigs.fa_assembly.RAST.CDS.2085 and bin25_SPAdes_re-assembly_contigs.fa_assembly.RAST.CDS.2085_mRNA) or bin25_SPAdes_re-assembly_contigs.fa_assembly.RAST.CDS.1971 or bin25_SPAdes_re-assembly_contigs.fa_assembly.RAST.CDS.1971.
- H2O + ala-L-Thr-L <=> L-Alanine + L-Threonine in the cytosol. methionyl aminopeptidase, encoded by (bin25_SPAdes_re-assembly_contigs.fa_assembly.RAST.CDS.1377 and bin25_SPAdes_re-assembly_contigs.fa_assembly.RAST.CDS.1377_mRNA) or (bin25_SPAdes_re-assembly_contigs.fa_assembly.RAST.CDS.2085 and bin25_SPAdes_re-assembly_contigs.fa_assembly.RAST.CDS.2085_mRNA) or bin25_SPAdes_re-assembly_contigs.fa_assembly.RAST.CDS.1971 or bin25_SPAdes_re-assembly_contigs.fa_assembly.RAST.CDS.1971.
- H2O + Ala-Gln <=> L-Alanine + L-Glutamine in the cytosol. aminopeptidase (EC 3.4.13.18), encoded by bin25_SPAdes_re-assembly_contigs.fa_assembly.RAST.CDS.2085 and bin25_SPAdes_re-assembly_contigs.fa_assembly.RAST.CDS.2085_mRNA.
- H2O + ala-L-glu-L <=> L-Glutamate + L-Alanine in the cytosol. methionyl aminopeptidase, encoded by (bin25_SPAdes_re-assembly_contigs.fa_assembly.RAST.CDS.1377 and bin25_SPAdes_re-assembly_contigs.fa_assembly.RAST.CDS.1377_mRNA) or (bin25_SPAdes_re-assembly_contigs.fa_assembly.RAST.CDS.2085 and bin25_SPAdes_re-assembly_contigs.fa_assembly.RAST.CDS.2085_mRNA) or bin25_SPAdes_re-assembly_contigs.fa_assembly.RAST.CDS.1971 or bin25_SPAdes_re-assembly_contigs.fa_assembly.RAST.CDS.1971.
- ATP + L-Glutamate + 10-Formyltetrahydrofolate => ADP + Phosphate + H+ + 10-Formyl-THF-L-glutamate in the cytosol. 10-Formyltetrahydrofolate:L-glutamate ligase (ADP-forming) (EC 6.3.2.12, 6.3.2.17), encoded by bin25_SPAdes_re-assembly_contigs.fa_assembly.RAST.CDS.1752.
- H2O + ala-L-asp-L <=> L-Alanine + L-Aspartate in the cytosol. aminopeptidase (EC 3.4.13.18), encoded by (bin25_SPAdes_re-assembly_contigs.fa_assembly.RAST.CDS.1377 and bin25_SPAdes_re-assembly_contigs.fa_assembly.RAST.CDS.1377_mRNA) or (bin25_SPAdes_re-assembly_contigs.fa_assembly.RAST.CDS.2085 and bin25_SPAdes_re-assembly_contigs.fa_assembly.RAST.CDS.2085_mRNA) or bin25_SPAdes_re-assembly_contigs.fa_assembly.RAST.CDS.1971 or bin25_SPAdes_re-assembly_contigs.fa_assembly.RAST.CDS.1971.
- H2O + Ala-His <=> L-Alanine + L-Histidine in the cytosol. aminopeptidase (EC 3.4.13.18), encoded by (bin25_SPAdes_re-assembly_contigs.fa_assembly.RAST.CDS.1377 and bin25_SPAdes_re-assembly_contigs.fa_assembly.RAST.CDS.1377_mRNA) or (bin25_SPAdes_re-assembly_contigs.fa_assembly.RAST.CDS.2085 and bin25_SPAdes_re-assembly_contigs.fa_assembly.RAST.CDS.2085_mRNA) or bin25_SPAdes_re-assembly_contigs.fa_assembly.RAST.CDS.1971 or bin25_SPAdes_re-assembly_contigs.fa_assembly.RAST.CDS.1971.
- NAD + TTP => NADP + H+ + dTDP in the cytosol. NAD kinase (dTTP) (EC 2.7.1.23), encoded by bin25_SPAdes_re-assembly_contigs.fa_assembly.RAST.CDS.275_mRNA and bin25_SPAdes_re-assembly_contigs.fa_assembly.RAST.CDS.275.
- H2O + gly-pro-L => Glycine + L-Proline in the cytosol. methionyl aminopeptidase, encoded by (bin25_SPAdes_re-assembly_contigs.fa_assembly.RAST.CDS.1377 and bin25_SPAdes_re-assembly_contigs.fa_assembly.RAST.CDS.1377_mRNA) or (bin25_SPAdes_re-assembly_contigs.fa_assembly.RAST.CDS.2085 and bin25_SPAdes_re-assembly_contigs.fa_assembly.RAST.CDS.2085_mRNA) or bin25_SPAdes_re-assembly_contigs.fa_assembly.RAST.CDS.1971 or bin25_SPAdes_re-assembly_contigs.fa_assembly.RAST.CDS.1971.
- O2 + 2 2-Methylbutyryl-CoA => 2 H2O + 2 Tiglyl-CoA in the cytosol. (S)-2-methylbutanoyl-CoA:oxygen 2,3-oxidoreductase (EC 1.3.99.2), encoded by (bin25_SPAdes_re-assembly_contigs.fa_assembly.RAST.CDS.1903_mRNA and bin25_SPAdes_re-assembly_contigs.fa_assembly.RAST.CDS.946_mRNA and bin25_SPAdes_re-assembly_contigs.fa_assembly.RAST.CDS.946 and bin25_SPAdes_re-assembly_contigs.fa_assembly.RAST.CDS.1273_mRNA and bin25_SPAdes_re-assembly_contigs.fa_assembly.RAST.CDS.1273 and bin25_SPAdes_re-assembly_contigs.fa_assembly.RAST.CDS.1903) or (bin25_SPAdes_re-assembly_contigs.fa_assembly.RAST.CDS.54 and bin25_SPAdes_re-assembly_contigs.fa_assembly.RAST.CDS.52 and bin25_SPAdes_re-assembly_contigs.fa_assembly.RAST.CDS.1880 and bin25_SPAdes_re-assembly_contigs.fa_assembly.RAST.CDS.1483).
- ATP + CoA + fa4 => PPi + AMP + fa4coa in the cytosol. FACOAL150(anteiso) (EC 6.2.1.3), encoded by bin25_SPAdes_re-assembly_contigs.fa_assembly.RAST.CDS.1124 and bin25_SPAdes_re-assembly_contigs.fa_assembly.RAST.CDS.875 and bin25_SPAdes_re-assembly_contigs.fa_assembly.RAST.CDS.1124_mRNA and bin25_SPAdes_re-assembly_contigs.fa_assembly.RAST.CDS.497_mRNA and bin25_SPAdes_re-assembly_contigs.fa_assembly.RAST.CDS.493 and bin25_SPAdes_re-assembly_contigs.fa_assembly.RAST.CDS.493_mRNA and bin25_SPAdes_re-assembly_contigs.fa_assembly.RAST.CDS.1608_mRNA and bin25_SPAdes_re-assembly_contigs.fa_assembly.RAST.CDS.875_mRNA and bin25_SPAdes_re-assembly_contigs.fa_assembly.RAST.CDS.1709 and bin25_SPAdes_re-assembly_contigs.fa_assembly.RAST.CDS.1247 and bin25_SPAdes_re-assembly_contigs.fa_assembly.RAST.CDS.2255_mRNA and bin25_SPAdes_re-assembly_contigs.fa_assembly.RAST.CDS.1608 and bin25_SPAdes_re-assembly_contigs.fa_assembly.RAST.CDS.1247_mRNA and bin25_SPAdes_re-assembly_contigs.fa_assembly.RAST.CDS.497 and bin25_SPAdes_re-assembly_contigs.fa_assembly.RAST.CDS.1208 and bin25_SPAdes_re-assembly_contigs.fa_assembly.RAST.CDS.2304_mRNA and bin25_SPAdes_re-assembly_contigs.fa_assembly.RAST.CDS.1595_mRNA and bin25_SPAdes_re-assembly_contigs.fa_assembly.RAST.CDS.2304 and bin25_SPAdes_re-assembly_contigs.fa_assembly.RAST.CDS.1208_mRNA and bin25_SPAdes_re-assembly_contigs.fa_assembly.RAST.CDS.2150 and bin25_SPAdes_re-assembly_contigs.fa_assembly.RAST.CDS.1738 and bin25_SPAdes_re-assembly_contigs.fa_assembly.RAST.CDS.1026 and bin25_SPAdes_re-assembly_contigs.fa_assembly.RAST.CDS.2255 and bin25_SPAdes_re-assembly_contigs.fa_assembly.RAST.CDS.2319_mRNA and bin25_SPAdes_re-assembly_contigs.fa_assembly.RAST.CDS.1595 and bin25_SPAdes_re-assembly_contigs.fa_assembly.RAST.CDS.2150_mRNA and bin25_SPAdes_re-assembly_contigs.fa_assembly.RAST.CDS.1738_mRNA and bin25_SPAdes_re-assembly_contigs.fa_assembly.RAST.CDS.1653_mRNA and bin25_SPAdes_re-assembly_contigs.fa_assembly.RAST.CDS.1709_mRNA and bin25_SPAdes_re-assembly_contigs.fa_assembly.RAST.CDS.2319 and bin25_SPAdes_re-assembly_contigs.fa_assembly.RAST.CDS.1653.
- CTP + 1,2-diisotetradecanoyl-sn-glycerol 3-phosphate => PPi + H+ + CDP-1,2-diisotetradecanoylglycerol in the cytosol. isotetradecanoyl-phosphatidate cytidylyltransferase (EC 2.7.7.41), encoded by bin25_SPAdes_re-assembly_contigs.fa_assembly.RAST.CDS.601_mRNA and bin25_SPAdes_re-assembly_contigs.fa_assembly.RAST.CDS.601.
- L-Serine + CDP-1,2-diisotetradecanoylglycerol => CMP + 2 H+ + Diisotetradecanoylphosphatidylserine in the cytosol. isotetradecanoyl-CDPdiacylglycerol-serine O-phosphatidyltransferase (EC 2.7.8.8), encoded by bin25_SPAdes_re-assembly_contigs.fa_assembly.RAST.CDS.1539_mRNA and bin25_SPAdes_re-assembly_contigs.fa_assembly.RAST.CDS.1539.
- 2 H+ + Diisotetradecanoylphosphatidylserine => CO2 + Diisotetradecanoylphosphatidylethanolamine in the cytosol. isotetradecanoyl-phosphatidylserine decarboxylase (EC 4.1.1.65), encoded by bin25_SPAdes_re-assembly_contigs.fa_assembly.RAST.CDS.1540_mRNA and bin25_SPAdes_re-assembly_contigs.fa_assembly.RAST.CDS.1540.
- H2O + NAD + Aminoacetaldehyde => NADH + Glycine + 2 H+ in the cytosol. aldehyde dehydrogenase (aminoacetaldehyde, NAD), encoded by bin25_SPAdes_re-assembly_contigs.fa_assembly.RAST.CDS.542_mRNA and bin25_SPAdes_re-assembly_contigs.fa_assembly.RAST.CDS.542.